Pathway: Vitamin B6 metabolism - Candidatus Nitrosopumilus sp. SW
KEGG pathway niw00750
Organism: Candidatus Nitrosopumilus sp. SW (Prokaryotes > Archaea > Nitrososphaerota > Nitrosopumilus)
Projected from a reference pathway through KEGG orthologs, so not all of it need apply to this organism.
Class: Metabolism > Metabolism of cofactors and vitamins

## Reactions
D-Ribose 5-phosphate + D-Glyceraldehyde 3-phosphate + L-Glutamine => Pyridoxal phosphate. D-Ribose 5-phosphate + D-Glyceraldehyde 3-phosphate + L-Glutamine <=> Pyridoxal phosphate + L-Glutamate + 3 H2O + Orthophosphate (R10089, EC 4.3.3.6). Catalysed by pyridoxal 5'-phosphate synthase pdxS subunit: pdxS (Nisw_06565); pyridoxal 5'-phosphate synthase pdxT subunit: pdxT (Nisw_06570).
O-Phospho-4-hydroxy-L-threonine => 4-Hydroxy-L-threonine. O-Phospho-4-hydroxy-L-threonine + H2O <=> 4-Hydroxy-L-threonine + Orthophosphate (R05086, EC 4.2.3.1). Catalysed by threonine synthase: Nisw_00585, Nisw_06165.

## Modules complete in this genome
Pyridoxal phosphate biosynthesis, R5P + glyceraldehyde-3P + glutamine => pyridoxal-P (M00916)
